AGORA2 Streptococcus agalactiae MRI Z1 012: Glutathione metabolism
Organism: Streptococcus agalactiae MRI Z1 012
5 reactions and 7 genes.

1. Alanyl Aminopeptidase (Cys-Gly) (AMPTASECG), EC 3.4.11.1, 3.4.11.2, 3.4.11.23, 3.4.13.-, 3.4.13.18
   L-cysteinylglycine + H2O → L-cysteine + Glycine  (cytosol)
   Genes: (QOR44_RS04050 or SAG0139_RS114715) or SAG0139_RS111270 or SAG0139_RS117735

2. Gamma-Glutamylcysteine Synthetase (GLUCYS), EC 6.3.2.2
   ATP + L-cysteine + L-glutamate → ADP + gamma-L-Glutamyl-L-cysteine + H+ + phosphate  (cytosol)
   Genes: SAG0139_RS112570

3. Glutathione Synthetase (GTHS), EC 6.3.2.3
   ATP + gamma-L-Glutamyl-L-cysteine + Glycine → ADP + Reduced glutathione + H+ + phosphate  (cytosol)
   Genes: SAG0139_RS112570

4. glutathione disulfide reductase (GTHRD), EC 1.8.1.7
   2 Reduced glutathione + NADP+ ⇌ Oxidized glutathione + H+ + NADPH  (cytosol)
   Genes: SAG0139_RS117315

5. trypanothione:hydroperoxide oxidoreductase (TPTHOR)
   N1,N8-Bis(glutathionyl)spermidine + Hydroperoxide ⇌ H2O + ROH + Trypanothione disulfide  (cytosol)
   Genes: ahpC

Genes: QOR44_RS04050, SAG0139_RS114715, SAG0139_RS111270, SAG0139_RS117735, SAG0139_RS112570, SAG0139_RS117315, ahpC